iSB1139_COBRA (jccvila/Estrelaetal2021_FunctionalAttractors), a genome-scale metabolic model of an organism or community that the file does not name: subsystems with one or two reactions

Fructose Metabolism
- ATP + fructose-1-phosphate <-> ADP + fructose-1,6-bisphosphate in the cytoplasm. 1-phosphofructokinase (EC 2.7.1.56), encoded by 1_PFLU0805.

Gallic acid Metabolism
- 4-carboxy-2-oxo-3-hexenedioate + H2O -> 4-carboxy-4-hydroxy-2-oxoadipate in the cytoplasm. putative 2-keto-4-pentenoate hydratase (EC 4.2.1.80), encoded by 1_PFLU3080.
- gallate + O2 -> 2-pyrone-4,6-dicarboxylate + H2O in the cytoplasm. protocatechuate 3,4-dioxygenase (EC 1.13.11.3), encoded by 1_PFLU1367 and 1_PFLU1366.

Glutamate metabolism
- ATP + L-alanine + UDP-N-acetylmuramate -> ADP + phosphate + UDP-N-acetylmuramoyl-L-alanine in the cytoplasm. UDP-N-acetylmuramate--L-alanine ligase (EC 6.3.2.8), encoded by 1_PFLU0948.

Growth
- 0.05 5-methyl-THF + 5e-05 acetyl-CoA + 0.001 AMP + 0.171 ATP + 0.0005 cardiolipin (tetradodecanoyl, n-C12:0) + 0.0005 cardiolipin (tetrahexadecanoyl, n-C16:0) + 0.0005 cardiolipin (tetrahexadec-9-enoyl, n-C16:1) + 0.0005 cardiolipin (tetraoctadecanoyl, n-C18:0) + 0.0005 cardiolipin (tetraoctadec-11-enoyl, n-C18:1) + 6e-06 coenzyme A + 0.0005 cyclopropane phosphatidylethanolamine (dihexadec-9,10-cyclo-anoyl, n-C16:0 cyclo) + 0.0005 cyclopropane phosphatidylethanolamine (dioctadec-11,12-cyclo-anoyl, n-C18:0 cyclo) + 0.0005 cyclopropane phosphatidylglycerol (dihexadec-9,10-cyclo-anoyl, n-C16:0 cyclo) + 0.0005 cyclopropane phosphatidylglycerol (dioctadec-11,12-cyclo-anoyl, n-C18:0 cyclo) + 0.126 CTP + 0.0247 dATP + 0.0254 dCTP + 0.0254 dGTP + 0.0247 dTTP + 1e-05 FAD + 0.582 glycine + 0.203 GTP + 0.0005 heme o + 0.488 L-alanine + 0.281 L-arginine + 0.229 L-asparagine + 0.229 L-aspartate + 0.087 L-cysteine + 0.25 L-glutamate + 0.25 L-glutamine + 0.09 L-histidine + 0.276 L-isoleucine + 0.428 L-leucine + 0.326 L-lysine + 0.146 L-methionine + 0.176 L-phenylalanine + 0.21 L-proline + 0.18759 L-serine + 0.241 L-threonine + 0.054 L-tryptophan + 0.131 L-tyrosine + 0.402 L-valine + 0.00215 NAD+ + 5e-05 NADH + 0.00013 NADP+ + 0.0004 NADPH + 0.0005 phosphatidylethanolamine (didodecanoyl, n-C12:0) + 0.0005 phosphatidylethanolamine (dihexadecanoyl, n-C16:0) + 0.0005 phosphatidylethanolamine (dihexadec-9enoyl, n-C16:1) + 0.0005 phosphatidylethanolamine (dioctadecanoyl, n-C18:0) + 0.0005 phosphatidylethanolamine (dioctadec-11-enoyl, n-C18:1) + 0.028 Peptidoglycan subunit of P.putida KT2440 + 0.0005 Phosphatidylglycerol (didodecanoyl, n-C12:0) + 0.0005 Phosphatidylglycerol (dihexadecanoyl, n-C16:0) + 0.0005 Phosphatidylglycerol (dioctadecanoyl, n-C18:0) + 0.032027 putrescine + 0.0005 siroheme + 3e-06 succinyl-CoA + 0.003 UDP-D-glucose + 0.136 UTP -> BIOMASS + 0.7302 diphosphate + 45.5604 H+ in the cytoplasm. Biomass equation, no gene assigned.
- ATP + H2O -> ADP + phosphate in the cytoplasm. ATP non-growth-associated maintenance, no gene assigned.

Methane Metabolism
- formate + NAD+ -> CO2 + H+ + NADH in the cytoplasm. formate dehydrogenase-N (EC 1.2.1.2), encoded by 1_PFLU3426.

Nicotinic acid pathway
- maleate <-> fumarate in the cytoplasm. maleate cis-trans isomerase (EC 5.2.1.1), encoded by 1_PFLU2797.

Purine metabolism
- 5-phosphoribosyl 1-pyrophosphate + H2O + L-glutamine -> 5-phospho-beta-D-ribosyl-amine + diphosphate + L-glutamate in the cytoplasm. amidophosphoribosyltransferase (EC 2.4.2.14), encoded by 1_PFLU4183.

Synthesis and degradation of Ketones Bodies
- 3-hydroxy-3-methyl-glutaryl-CoA -> acetoacetate + acetyl-CoA in the cytoplasm. putative hydroxymethylglutaryl-CoA lyase__putative hydroxymethylglutaryl-CoA lyase (EC 4.1.3.4), encoded by (1_PFLU1417) or (1_PFLU3887).
- acetoacetate + succinyl-CoA <-> acetoacetyl-CoA + succinate in the cytoplasm. succinyl-CoA:acetoacetate-CoA transferase (EC 2.8.3.5), encoded by 1_PFLU2152 and 1_PFLU2151.

Toluene Pathway
- 2-oxopent-4-enoate + H2O -> 4-hydroxy-2-ketovalerate in the cytoplasm. putative 2-keto-4-pentenoate hydratase (EC 4.2.1.80), encoded by 1_PFLU3080.